Cardiolipin Biosynthesis CL(20:4(5Z,8Z,11Z,14Z)/16:0/18:2(9Z,11Z)/18:2(9Z,11Z)) (SMP0233522)

Organism: Homo sapiens
Category: Metabolite Pathway / Metabolic

Description
Cardiolipin (CL) is an important component of the inner mitochondrial membrane where it constitutes about 20% of the total lipid composition. It is essential for the optimal function of numerous enzymes that are involved in mitochondrial energy metabolism (Wikipedia). Cardiolipin biosynthesis occurs mainly in the mitochondria, but there also exists an alternative synthesis route for CDP-diacylglycerol that takes place in the endoplasmic reticulum. This second route may supplement this pathway. All membrane-localized enzymes are coloured dark green in the image. First, dihydroxyacetone phosphate (or glycerone phosphate) from glycolysis is used by the cytosolic enzyme glycerol-3-phosphate dehydrogenase [NAD(+)] to synthesize sn-glycerol 3-phosphate. Second, the mitochondrial outer membrane enzyme glycerol-3-phosphate acyltransferase esterifies an acyl-group to the sn-1 position of sn-glycerol 3-phosphate to form 1-acyl-sn-glycerol 3-phosphate (lysophosphatidic acid or LPA). Third, the enzyme 1-acyl-sn-glycerol-3-phosphate acyltransferase converts LPA into phosphatidic acid (PA or 1,2-diacyl-sn-glycerol 3-phosphate) by esterifying an acyl-group to the sn-2 position of the glycerol backbone. PA is then transferred to the inner mitochondrial membrane to continue cardiolipin synthesis. Fourth, magnesium-dependent phosphatidate cytidylyltransferase catalyzes the conversion of PA into CDP-diacylglycerol. Fifth, CDP-diacylglycerol--glycerol-3-phosphate 3-phosphatidyltransferase synthesizes phosphatidylglycerophosphate (PGP). Sixth, phosphatidylglycerophosphatase and protein-tyrosine phosphatase dephosphorylates PGP to form phosphatidylglycerol (PG). Last, cardiolipin synthase catalyzes the synthesis of cardiolipin by transferring a phosphatidyl group from a second CDP-diacylglycerol to PG. It requires a divalent metal cation cofactor.

Proteins
Glycerol-3-phosphate dehydrogenase [NAD(+)], cytoplasmic (GPD1, P21695); 1-Acyl-sn-glycerol-3-phosphate acyltransferase epsilon (AGPAT5, Q9NUQ2); Phosphatidate cytidylyltransferase 2 (CDS2, O95674); CDP-diacylglycerol--glycerol-3-phosphate 3-phosphatidyltransferase, mitochondrial (PGS1, Q32NB8); Phosphatidylglycerophosphatase and protein-tyrosine phosphatase 1 (PTPMT1, Q8WUK0); Cardiolipin synthase (CRLS1, Q9UJA2); Glycerol-3-phosphate acyltransferase

Genes in the diagram
GPAM

Metabolites
Arachidonyl-CoA; CDP-DG(18:2(9Z,11Z)/18:2(9Z,11Z)); CDP-DG(20:4(5Z,8Z,11Z,14Z)/16:0); Coenzyme A; Cytidine monophosphate; Cytidine triphosphate; Dihydroxyacetone phosphate; Glycerol 3-phosphate; Hydrogen Ion; LysoPA(20:4(5Z,8Z,11Z,14Z)/0:0); NAD; NADH; PA(20:4(5Z,8Z,11Z,14Z)/16:0); PG(16:0/16:0); PGP(20:4(5Z,8Z,11Z,14Z)/16:0); Phosphate; Pyrophosphate; Water

Reactions among these elements
1. Cytidine triphosphate + PA(20:4(5Z,8Z,11Z,14Z)/16:0) => Pyrophosphate + CDP-DG(20:4(5Z,8Z,11Z,14Z)/16:0); catalyst: Phosphatidate cytidylyltransferase 2 (CDS2)
2. Dihydroxyacetone phosphate + NADH => Glycerol 3-phosphate + NAD; catalyst: Glycerol-3-phosphate dehydrogenase [NAD(+)], cytoplasmic (GPD1)
3. CDP-DG(20:4(5Z,8Z,11Z,14Z)/16:0) + Glycerol 3-phosphate => PGP(20:4(5Z,8Z,11Z,14Z)/16:0) + Cytidine monophosphate; catalyst: CDP-diacylglycerol--glycerol-3-phosphate 3-phosphatidyltransferase, mitochondrial (PGS1)
4. Arachidonyl-CoA + Glycerol 3-phosphate => Coenzyme A + LysoPA(20:4(5Z,8Z,11Z,14Z)/0:0); catalyst: Glycerol-3-phosphate acyltransferase (GPAM)

References
PMID 16678169, PMID 21173190, PMID 22409430, PMID 18238778, PMID 24549054, PMID 7772607, PMID 14702039, PMID 17974005